One subsystem of KBase model GCF_000067205.1, a genome-scale metabolic model of Bordetella petrii: 5 reactions and 5 genes.
The model file names no subsystems; reactions are grouped by the subsystem or pathway that their identifiers have in BiGG, VMH, KEGG or MetaCyc, so a group may be only a fragment of its pathway.

1. 1D-myo-Inositol 3-phosphate phosphohydrolase, EC 3.1.3.25
   H2O + Inositol 3-phosphate → Phosphate + L-Inositol  (cytosol)
   Genes: BPET_RS03615 and BPET_RS17550
   KEGG R01187

2. dTDP-6-deoxy-L-mannose:NADP+ 4-oxidoreductase, EC 1.1.1.133
   NADP + dTDP-rhamnose ⇌ NADPH + H+ + dTDP-4-oxo-L-rhamnose  (cytosol)
   Genes: BPET_RS24300
   KEGG R02777

3. dTDP-4-dehydro-6-deoxy-D-glucose 3,5-epimerase, EC 5.1.3.13
   dTDP-4-oxo-6-deoxy-D-glucose ⇌ dTDP-4-oxo-L-rhamnose  (cytosol)
   Genes: BPET_RS24305
   KEGG R06514

4. dTTP:alpha-D-glucose-1-phosphate thymidylyltransferase, EC 2.7.7.24
   Glucose-1-phosphate + TTP → PPi + dTDPglucose  (cytosol)
   KEGG R02328

5. dTDPglucose 4,6-hydro-lyase, EC 4.2.1.46
   dTDPglucose → H2O + dTDP-4-oxo-6-deoxy-D-glucose  (cytosol)
   Genes: BPET_RS24295
   KEGG R06513

Subsystem: Streptomycin biosynthesis